Pathway: Sulfur cycle - Luteolibacter ambystomatis
KEGG pathway lamb01320
Organism: Luteolibacter ambystomatis (Prokaryotes > Bacteria > Verrucomicrobiota > Luteolibacter)
Genes are placed on KEGG's reference pathway by orthology. The organism may not use every step.
Class: Pathway map

[Assimilatory sulfate reduction, sulfate => H2S (module M00176, complete in this genome)]
1) Sulfate => Adenylyl sulfate. ATP + Sulfate <=> Diphosphate + Adenylyl sulfate (R00529, EC 2.7.7.4). Catalysed by sulfate adenylyltransferase subunit 1: cysN (KBB96_15360); sulfate adenylyltransferase subunit 2: cysD (KBB96_15370).
2) Adenylyl sulfate => 3'-Phosphoadenylyl sulfate. ATP + Adenylyl sulfate <=> ADP + 3'-Phosphoadenylyl sulfate (R00509, EC 2.7.1.25). Catalysed by adenylylsulfate kinase: cysC (KBB96_15375).
3) 3'-Phosphoadenylyl sulfate => Sulfite. Thioredoxin + 3'-Phosphoadenylyl sulfate <=> Thioredoxin disulfide + Sulfite + Adenosine 3',5'-bisphosphate (R02021, EC 1.8.4.8). Catalysed by phosphoadenosine phosphosulfate reductase: KBB96_05815.
4) Sulfite => Hydrogen sulfide. Hydrogen sulfide + 3 NADP+ + 3 H2O <=> Sulfite + 3 NADPH + 3 H+ (R00858, EC 1.8.1.2). Catalysed by sulfite reductase (NADPH) flavoprotein alpha-component: KBB96_05805, KBB96_19595; sulfite reductase (NADPH) hemoprotein beta-component: KBB96_05810.

[Further reactions]
Hydrogen sulfide => L-Cysteine. O-Acetyl-L-serine + Hydrogen sulfide <=> L-Cysteine + Acetate (R00897, EC 2.5.1.47). Catalysed by cysteine synthase: KBB96_05450, cysK (KBB96_05820), KBB96_11520.

[Modules complete in this genome]
Cysteine biosynthesis, serine => cysteine (M00021)
Assimilatory sulfate reduction, sulfate => H2S (M00176)
